reduced_model_S36 (LewisLabUCSD/iCHO3K): GLUTAMATE METABOLISM
Organism: an organism or community that the file does not name
8 reactions and 11 genes.

- h2o + l-glutamine → ammonium + l-glutamate(1-) in the mitochondrion. glutaminase (mitochondrial) (EC 1.4.1.13, 1.4.7.1, 3.5.1.2), encoded by Gls or Gls2.
- h2o + l-glutamate(1-) + NAD+ ⇌ ammonium + H+ + 2-oxoglutarate + NADH in the mitochondrion. glutamate dehydrogenase (NAD) (mitochondrial), encoded by Glud1.
- h2o + l-glutamate(1-) + NADP+ ⇌ ammonium + H+ + 2-oxoglutarate + NADPH in the mitochondrion. glutamate dehydrogenase (NADP), mitochondrial (EC 1.4.1.13, 1.4.1.3, 1.4.1.4), encoded by Glud1.
- H+ + NADPH + oxidized glutathione → 2 reduced glutathione + NADP+ in the cytosol. glutathione oxidoreductase, encoded by Gsr.
- H+ + NADPH + oxidized glutathione → NADP+ + 2 reduced glutathione in the mitochondrion. glutathione oxidoreductase (EC 1.8.1.7), encoded by Gsr.
- h2o + NADP+ + 4-aminobutanal ⇌ 2 H+ + NADPH + 4-aminobutanoate in the mitochondrion. 4-Aminobutyraldehyde:NAD+ oxidoreductase Urea cycle and metabolism of amino groups EC:1.2.1.3, encoded by LOC100757658 or Aldh2 or Aldh1b1 or Aldh9a1 or Aldh7a1.
- atp c10h12n5o13p3 + ammonium + l-glutamate(1-) → H+ + l-glutamine + phosphate + adp c10h12n5o10p2 in the cytosol. glutamine synthetase (EC 6.3.1.2), encoded by Glul or LOC100689337.
- h2o + l-glutamine → ammonium + l-glutamate(1-) in the cytosol. glutaminase (EC 1.4.1.13, 1.4.7.1, 3.5.1.2), encoded by Gls.

Genes: Glul, LOC100689337, Glud1, Gls, Gls2, Gsr, LOC100757658, Aldh2, Aldh1b1, Aldh9a1, Aldh7a1